One subsystem of P. pastoris model iMT1026 v3 (Ampholyt/ppa-yli-comparison), a genome-scale metabolic model of Komagataella phaffii GS115: 6 reactions and 3 genes.

- Octanoyl-ACP + Apoprotein → H+ + acyl carrier protein + Enzyme N6-(octanoyl)lysine in the mitochondria. octanoyl-[acp]:protein N6-octanoyltransferase (EC 2.3.1.181), encoded by PAS_chr1-1_0243. Closed in the default model.
- 2 S-Adenosyl-L-methionine + Enzyme N6-(octanoyl)lysine + 2 Sulfur → Lipoamide + 2 L-Methionine + 2 5'-Deoxyadenosine in the mitochondria. protein N6-(octanoyl)lysine:sulfur sulfurtransferase (EC 2.8.1.8), encoded by PAS_chr1-4_0425. Closed in the default model.
- 2 S-Adenosyl-L-methionine + Octanoyl-ACP + 2 Sulfur → 2 L-Methionine + 2 5'-Deoxyadenosine + Lipoyl-[acp] in the mitochondria. octanoyl-[acp]:sulfur sulfurtransferase (EC 2.8.1.8), encoded by PAS_chr1-4_0425. Closed in the default model.
- Apoprotein + Lipoyl-[acp] → acyl carrier protein + Lipoamide in the mitochondria. lipoyl-[acp]:protein N6-lipoyltransferase (EC 2.3.1.181), encoded by PAS_chr1-1_0243. Closed in the default model.
- H+ + ATP + Lipoate → Diphosphate + Lipoyl-AMP in the cytosol. ATP:lipoate adenylyltransferase (EC 2.7.7.63), encoded by PAS_chr4_0691. Closed in the default model.
- Lipoyl-AMP + Apoprotein → 2 H+ + AMP + Protein N6-(lipoyl)lysine in the cytosol. lipoate protein ligase (EC 2.7.7.63), encoded by PAS_chr4_0691. Closed in the default model.

Subsystem: Lipoic acid metabolism